AGORA2 Salmonella enterica subsp enterica serovar Enteritidis str 78 1757: genome-scale metabolic model of Salmonella enterica subsp enterica serovar Enteritidis str 78 1757 (version 2.01)
AGORA2 reconstructs the metabolism of human-associated microbes: drafts from KBase/ModelSEED refined with the DEMETER pipeline (Heinken et al. 2023, PMID 36658342).

The model has 1884 reactions, 1537 metabolites and 953 genes. Metabolites by compartment: cytosol 1161, extracellular space 188, periplasm 188.

Subsystems (reactions, genes):
- Transport, periplasmatic: 406, 0
- Exchange/demand reaction: 206, 102
- Glycerophospholipid metabolism: 189, 26
- Fatty acid synthesis: 127, 8
- Nucleotide interconversion: 75, 43
- Glycolysis/gluconeogenesis: 36, 38
- Vitamin B12 metabolism: 36, 28
- Cell wall biosynthesis: 35, 23
- Arginine and proline metabolism: 33, 32
- Valine, leucine, and isoleucine metabolism: 31, 33
- Reactions with no subsystem: 31, 17
- Lipopolysaccharide biosynthesis: 30, 23
- Pentose phosphate pathway: 28, 30
- Ubiquinone and other terpenoid-quinone biosynthesis: 24, 18
- Pyruvate metabolism: 24, 33
- Folate metabolism: 23, 18
- Pyrimidine synthesis: 23, 17
- Citric acid cycle: 22, 35
- Starch and sucrose metabolism: 21, 14
- Methionine and cysteine metabolism: 20, 24
- Fructose and mannose metabolism: 19, 20
- Peptide metabolism: 18, 7
- Glycine, serine, alanine, and threonine metabolism: 18, 24
- NAD metabolism: 18, 18
- Biotin metabolism: 17, 9
- Histidine metabolism: 17, 15
- Pentose and glucuronate interconversions: 16, 19
- Aminosugar metabolism: 16, 16
- Lysine metabolism: 15, 12
- Terpenoid backbone biosynthesis: 15, 9
- Tyrosine metabolism: 14, 17
- Vitamin B6 metabolism: 13, 13
- Purine catabolism: 13, 13
- Purine synthesis: 13, 12
- Thiamine metabolism: 13, 14
- Vitamin B2 metabolism: 13, 14
- CoA synthesis: 12, 11
- Pyrimidine catabolism: 12, 9
- Propanoate metabolism: 11, 17
- Drug metabolism: 11, 2
- Phenylalanine metabolism: 11, 21
- Glyoxylate and dicarboxylate metabolism: 11, 22
- Butanoate metabolism: 10, 10
- Fatty acid oxidation: 10, 7
- Alanine and aspartate metabolism: 10, 17
- Glutamate metabolism: 9, 13
- Tryptophan metabolism: 9, 12
- Heme synthesis: 9, 8
- Galactose metabolism: 9, 10
- Glutathione metabolism: 8, 12
- Urea cycle: 7, 10
- Ascorbate and aldarate metabolism: 6, 4
- Sulfur metabolism: 6, 8
- Unassigned: 6, 12
- Others: 5, 6
- Beta-alanine metabolism: 4, 3
- Nucleotide salvage pathway: 4, 4
- Cholesterol metabolism: 4, 3
- Tetrahydrobiopterin metabolism: 3, 2
- Plant polysaccharide degradation: 3, 1
- Inositol phosphate metabolism: 3, 1
- Nitrogen metabolism: 3, 2
- ROS detoxification: 3, 7
- Biosynthesis of siderophore group nonribosomal peptides: 2, 2
- Nucleotide sugar metabolism: 2, 5
- tRNA Charging: 2, 2
- Carbon fixation pathways in prokaryotes: 1, 2
- Phosphonate and phosphinate metabolism: 1, 1
- Aminobenzoate degradation: 1, 2
- Transport, extracellular: 1, 0
- Miscellaneous: 1, 2
- Squalene and cholesterol synthesis: 1, 1
- Aminophosphonate metabolism: 1, 1
- Oxidative phosphorylation: 1, 1
- Lipoate metabolism: 1, 2
- Selenoamino acid metabolism: 1, 1
- Naphthalene degradation: 1, 1